One subsystem of output_orthofinder_from_UTI89 (PaulineGHG/aucomana), a genome-scale metabolic model of an organism or community that the file does not name: 3 reactions and 3 genes.

- L-glutamate + ATP => γ-L-glutamyl 5-phosphate + ADP in the cytosol. glutamate 5-kinase, encoded by SF0292.
- γ-L-glutamyl 5-phosphate + NADPH + H+ => NADP+ + L-glutamate-5-semialdehyde + phosphate in the cytosol. gamma-glutamyl phosphate reductase, encoded by SF0293.
- (S)-1-pyrroline-5-carboxylate + NAD(P)H + 2 H+ => L-proline + NAD(P)+ in the cytosol. pyrroline-5-carboxylate reductase, encoded by SF0322.

Genes: SF0292, SF0293, SF0322

Subsystem: L-proline biosynthesis I